# Carbon metabolism - Bartonella apihabitans
KEGG pathway bapa01200
Organism: Bartonella apihabitans (Prokaryotes > Bacteria > Alphaproteobacteria > Bartonella)
Derived from the reference map by orthology, which does not show that the pathway is active here.
Class: Pathway map

Carbon metabolism is the most basic aspect of life. This map presents an overall view of central carbon metabolism, where the number of carbons is shown for each compound denoted by a circle, excluding a cofactor (CoA, CoM, THF, or THMPT) that is replaced by an asterisk. The map contains carbon utilization pathways of glycolysis (map00010), pentose phosphate pathway (map00030), and citrate cycle (map00020), and six known carbon fixation pathways (map00710 and map00720) as well as some pathways of methane metabolism (map00680). The six carbon fixation pathways are: (1) reductive pentose phosphate cycle (Calvin cycle) in plants and cyanobacteria that perform oxygenic photosynthesis, (2) reductive citrate cycle in photosynthetic green sulfur bacteria and some chemolithoautotrophs, (3) 3-hydroxypropionate bi-cycle in photosynthetic green nonsulfur bacteria, two variants of 4-hydroxybutyrate pathways in Crenarchaeota called (4) hydroxypropionate-hydroxybutyrate cycle and (5) dicarboxylate-hydroxybutyrate cycle, and (6) reductive acetyl-CoA pathway in methanogenic bacteria.

[Citrate cycle (TCA cycle, Krebs cycle) (module M00009, complete in this genome)]
1. Acetyl-CoA + Oxaloacetate <=> Citrate. Citrate + CoA <=> Acetyl-CoA + H2O + Oxaloacetate (R00351, EC 2.3.3.1). Catalysed by citrate synthase: BBC0178_010840.
2. Citrate => Isocitrate. Citrate <=> cis-Aconitate + H2O (R01325, EC 4.2.1.3). Catalysed by aconitate hydratase A / 2-methylisocitrate dehydratase: BBC0178_002660. Then: Isocitrate <=> cis-Aconitate + H2O (R01900, EC 4.2.1.3). Catalysed by aconitate hydratase A / 2-methylisocitrate dehydratase: BBC0178_002660. Alternatively: Citrate <=> Isocitrate (R01324, EC 4.2.1.3). Catalysed by aconitate hydratase A / 2-methylisocitrate dehydratase: BBC0178_002660.
3. Isocitrate => 2-Oxoglutarate. Isocitrate + NADP+ <=> Oxalosuccinate + NADPH + H+ (R01899, EC 1.1.1.42). Catalysed by isocitrate dehydrogenase: BBC0178_013610. Then: Oxalosuccinate <=> 2-Oxoglutarate + CO2 (R00268, EC 1.1.1.42). Catalysed by isocitrate dehydrogenase: BBC0178_013610. Alternatively: Isocitrate + NADP+ <=> 2-Oxoglutarate + CO2 + NADPH + H+ (R00267, EC 1.1.1.42). Catalysed by isocitrate dehydrogenase: BBC0178_013610.
4. 2-Oxoglutarate + Enzyme N6-(lipoyl)lysine => [Dihydrolipoyllysine-residue succinyltransferase] S-succinyldihydrolipoyllysine. 2-Oxoglutarate + Thiamin diphosphate <=> 3-Carboxy-1-hydroxypropyl-ThPP + CO2 (R00621, EC 1.2.4.2). Catalysed by 2-oxoglutarate dehydrogenase E1 component: BBC0178_022920. Then: 3-Carboxy-1-hydroxypropyl-ThPP + Enzyme N6-(lipoyl)lysine <=> [Dihydrolipoyllysine-residue succinyltransferase] S-succinyldihydrolipoyllysine + Thiamin diphosphate (R03316, EC 1.2.4.2). Catalysed by 2-oxoglutarate dehydrogenase E1 component: BBC0178_022920. Alternatively: 2-Oxoglutarate + Enzyme N6-(lipoyl)lysine <=> [Dihydrolipoyllysine-residue succinyltransferase] S-succinyldihydrolipoyllysine + CO2 (R01700, EC 1.2.4.2). Catalysed by 2-oxoglutarate dehydrogenase E1 component: BBC0178_022920.
5. [Dihydrolipoyllysine-residue succinyltransferase] S-succinyldihydrolipoyllysine => Succinyl-CoA + Enzyme N6-(dihydrolipoyl)lysine. Succinyl-CoA + Enzyme N6-(dihydrolipoyl)lysine <=> CoA + [Dihydrolipoyllysine-residue succinyltransferase] S-succinyldihydrolipoyllysine (R02570, EC 2.3.1.61). Catalysed by 2-oxoglutarate dehydrogenase E2 component (dihydrolipoamide succinyltransferase): BBC0178_022910.
6. Enzyme N6-(dihydrolipoyl)lysine => Enzyme N6-(lipoyl)lysine. Enzyme N6-(dihydrolipoyl)lysine + NAD+ <=> Enzyme N6-(lipoyl)lysine + NADH + H+ (R07618, EC 1.8.1.4). Catalysed by dihydrolipoyl dehydrogenase: BBC0178_009220, BBC0178_022880.
7. Succinyl-CoA <=> Succinate. ATP + Succinate + CoA <=> ADP + Orthophosphate + Succinyl-CoA (R00405, EC 6.2.1.5). Catalysed by succinyl-CoA synthetase alpha subunit: BBC0178_022930; succinyl-CoA synthetase beta subunit: BBC0178_022940. Alternatively: Succinyl-CoA + Acetate <=> Acetyl-CoA + Succinate (R10343, EC 2.8.3.18). Catalysed by succinyl-CoA:acetate CoA-transferase: BBC0178_017990.
8. Succinate <=> Fumarate. Quinone + Succinate <=> Hydroquinone + Fumarate (R02164, EC 1.3.5.1). Catalysed by succinate dehydrogenase flavoprotein subunit: BBC0178_021950; succinate dehydrogenase iron-sulfur subunit: BBC0178_021940; succinate dehydrogenase cytochrome b subunit: BBC0178_021970; succinate dehydrogenase membrane anchor subunit: BBC0178_021960.
9. Fumarate <=> (S)-Malate. (S)-Malate <=> Fumarate + H2O (R01082, EC 4.2.1.2). Catalysed by fumarate hydratase, class II: BBC0178_004900.
10. (S)-Malate <=> Oxaloacetate. (S)-Malate + NAD+ <=> Oxaloacetate + NADH + H+ (R00342, EC 1.1.1.37). Catalysed by malate dehydrogenase: BBC0178_022950.

[Glycolysis, core module involving three-carbon compounds (module M00002, complete in this genome)]
1. Glycerone phosphate <=> D-Glyceraldehyde 3-phosphate. D-Glyceraldehyde 3-phosphate <=> Glycerone phosphate (R01015, EC 5.3.1.1). Catalysed by triosephosphate isomerase (TIM): BBC0178_009100.
2. D-Glyceraldehyde 3-phosphate <=> 3-Phospho-D-glyceroyl phosphate. D-Glyceraldehyde 3-phosphate + Orthophosphate + NAD+ <=> 3-Phospho-D-glyceroyl phosphate + NADH + H+ (R01061, EC 1.2.1.12). Catalysed by glyceraldehyde 3-phosphate dehydrogenase (phosphorylating): BBC0178_021240.
3. 3-Phospho-D-glyceroyl phosphate <=> 3-Phospho-D-glycerate. ATP + 3-Phospho-D-glycerate <=> ADP + 3-Phospho-D-glyceroyl phosphate (R01512, EC 2.7.2.3). Catalysed by phosphoglycerate kinase: BBC0178_021230.
4. 3-Phospho-D-glycerate <=> 2-Phospho-D-glycerate. 2-Phospho-D-glycerate <=> 3-Phospho-D-glycerate (R01518, EC 5.4.2.11). Catalysed by 2,3-bisphosphoglycerate-dependent phosphoglycerate mutase: BBC0178_018180.
5. 2-Phospho-D-glycerate <=> Phosphoenolpyruvate. 2-Phospho-D-glycerate <=> Phosphoenolpyruvate + H2O (R00658, EC 4.2.1.11). Catalysed by enolase 1/2/3: BBC0178_009150.
6. Phosphoenolpyruvate => Pyruvate. ATP + Pyruvate <=> ADP + Phosphoenolpyruvate (R00200, EC 2.7.1.40). Catalysed by pyruvate kinase: BBC0178_021280.

[Pentose phosphate pathway, non-oxidative phase, fructose-6P => ribose-5P (module M00007, complete in this genome)]
1. D-Fructose 6-phosphate + D-Glyceraldehyde 3-phosphate <=> D-Erythrose 4-phosphate + D-Xylulose 5-phosphate (R01067, EC 2.2.1.1). Catalysed by transketolase: BBC0178_021250.
2. D-Erythrose 4-phosphate + D-Fructose 6-phosphate <=> Sedoheptulose 7-phosphate + D-Glyceraldehyde 3-phosphate. Sedoheptulose 7-phosphate + D-Glyceraldehyde 3-phosphate <=> D-Erythrose 4-phosphate + D-Fructose 6-phosphate (R08575, EC 2.2.1.2). Catalysed by transaldolase: BBC0178_021660.
3. Sedoheptulose 7-phosphate + D-Glyceraldehyde 3-phosphate <=> D-Ribose 5-phosphate + D-Xylulose 5-phosphate (R01641, EC 2.2.1.1). Catalysed by transketolase: BBC0178_021250.
4. D-Xylulose 5-phosphate <=> D-Ribulose 5-phosphate. D-Ribulose 5-phosphate <=> D-Xylulose 5-phosphate (R01529, EC 5.1.3.1). Catalysed by ribulose-phosphate 3-epimerase: BBC0178_012820.
5. D-Ribulose 5-phosphate <=> D-Ribose 5-phosphate. D-Ribose 5-phosphate <=> D-Ribulose 5-phosphate (R01056, EC 5.3.1.6). Catalysed by ribose 5-phosphate isomerase A: BBC0178_010880.

[Entner-Doudoroff pathway, glucose-6P => glyceraldehyde-3P + pyruvate (module M00008, complete in this genome)]
1. beta-D-Glucose 6-phosphate => D-Glucono-1,5-lactone 6-phosphate. beta-D-Glucose 6-phosphate + NADP+ <=> D-Glucono-1,5-lactone 6-phosphate + NADPH + H+ (R02736, EC 1.1.1.363, 1.1.1.49). Catalysed by glucose-6-phosphate 1-dehydrogenase: BBC0178_019770.
2. D-Glucono-1,5-lactone 6-phosphate => 6-Phospho-D-gluconate. D-Glucono-1,5-lactone 6-phosphate + H2O <=> 6-Phospho-D-gluconate (R02035, EC 3.1.1.31). Catalysed by 6-phosphogluconolactonase: BBC0178_019760.
3. 6-Phospho-D-gluconate => 2-Dehydro-3-deoxy-6-phospho-D-gluconate. 6-Phospho-D-gluconate <=> 2-Dehydro-3-deoxy-6-phospho-D-gluconate + H2O (R02036, EC 4.2.1.12). Catalysed by phosphogluconate dehydratase: BBC0178_019750.
4. 2-Dehydro-3-deoxy-6-phospho-D-gluconate <=> D-Glyceraldehyde 3-phosphate + Pyruvate (R05605, EC 4.1.2.14). Catalysed by 2-dehydro-3-deoxyphosphogluconate aldolase / (4S)-4-hydroxy-2-oxoglutarate aldolase: BBC0178_019150.

[Glycine cleavage system (module M00621, complete in this genome)]
1. Glycine + Lipoylprotein <=> [Protein]-S8-aminomethyldihydrolipoyllysine + CO2 (R03425, EC 1.4.4.2). Catalysed by glycine cleavage system P protein (glycine dehydrogenase): BBC0178_019250.
2. [Protein]-S8-aminomethyldihydrolipoyllysine + Tetrahydrofolate <=> Dihydrolipoylprotein + 5,10-Methylenetetrahydrofolate + Ammonia (R04125, EC 2.1.2.10). Catalysed by glycine cleavage system T protein (aminomethyltransferase): BBC0178_019270.
3. Dihydrolipoylprotein => Lipoylprotein. Dihydrolipoylprotein + NAD+ <=> Lipoylprotein + NADH + H+ (R03815, EC 1.8.1.4). Catalysed by dihydrolipoyl dehydrogenase: BBC0178_009220, BBC0178_022880.
4. From the substrate of step 2: Glycine + Tetrahydrofolate => Ammonia + 5,10-Methylenetetrahydrofolate. Glycine + Tetrahydrofolate + NAD+ <=> 5,10-Methylenetetrahydrofolate + Ammonia + CO2 + NADH + H+ (R01221, EC 1.4.1.27). Catalysed by glycine cleavage system P protein (glycine dehydrogenase): BBC0178_019250; dihydrolipoyl dehydrogenase: BBC0178_009220, BBC0178_022880; glycine cleavage system T protein (aminomethyltransferase): BBC0178_019270.

[Serine biosynthesis, glycerate-3P => serine (module M00020, complete in this genome)]
1. 3-Phospho-D-glycerate => 3-Phosphonooxypyruvate. 3-Phospho-D-glycerate + NAD+ <=> 3-Phosphonooxypyruvate + NADH + H+ (R01513, EC 1.1.1.95). Catalysed by D-3-phosphoglycerate dehydrogenase / 2-oxoglutarate reductase: BBC0178_020040.
2. 3-Phosphonooxypyruvate => O-Phospho-L-serine. O-Phospho-L-serine + 2-Oxoglutarate <=> 3-Phosphonooxypyruvate + L-Glutamate (R04173, EC 2.6.1.52). Catalysed by phosphoserine aminotransferase: BBC0178_020050.
3. O-Phospho-L-serine => L-Serine. O-Phospho-L-serine + H2O <=> L-Serine + Orthophosphate (R00582, EC 3.1.3.3). Catalysed by phosphoserine phosphatase: BBC0178_010080.

[Propanoyl-CoA metabolism, propanoyl-CoA => succinyl-CoA (module M00741, complete in this genome)]
1. Propanoyl-CoA => (S)-Methylmalonyl-CoA. ATP + Propanoyl-CoA + HCO3- <=> ADP + Orthophosphate + (S)-Methylmalonyl-CoA (R01859, EC 6.4.1.3). Catalysed by propionyl-CoA carboxylase alpha subunit: BBC0178_000500; propionyl-CoA carboxylase beta subunit: BBC0178_000510; acetyl-CoA/propionyl-CoA/long-chain acyl-CoA carboxylase, biotin carboxylase, biotin carboxyl carrier protein: BBC0178_018630.
2. (S)-Methylmalonyl-CoA => (R)-Methylmalonyl-CoA. (R)-Methylmalonyl-CoA <=> (S)-Methylmalonyl-CoA (R02765, EC 5.1.99.1). Catalysed by methylmalonyl-CoA/ethylmalonyl-CoA epimerase: BBC0178_000480.
3. (R)-Methylmalonyl-CoA <=> Succinyl-CoA (R00833, EC 5.4.99.2). Catalysed by methylmalonyl-CoA mutase: BBC0178_000490, BBC0178_007400.

[Cysteine biosynthesis, serine => cysteine (module M00021, complete in this genome)]
1. L-Serine => O-Acetyl-L-serine. L-Serine + Acetyl-CoA <=> O-Acetyl-L-serine + CoA (R00586, EC 2.3.1.30). Catalysed by serine O-acetyltransferase: BBC0178_013060.
2. O-Acetyl-L-serine + Hydrogen sulfide => L-Cysteine. O-Acetyl-L-serine + Hydrogen sulfide <=> L-Cysteine + Acetate (R00897, EC 2.5.1.47). Catalysed by cysteine synthase: BBC0178_000250, BBC0178_002570, BBC0178_018490.

[Phosphate acetyltransferase-acetate kinase pathway, acetyl-CoA => acetate (module M00579, complete in this genome)]
1. Acetyl-CoA <=> Acetyl phosphate. Acetyl-CoA + Orthophosphate <=> CoA + Acetyl phosphate (R00230, EC 2.3.1.8). Catalysed by phosphate acetyltransferase: BBC0178_021740.
2. Acetyl phosphate <=> Acetate. ATP + Acetate <=> ADP + Acetyl phosphate (R00315, EC 2.7.2.1). Catalysed by acetate kinase: BBC0178_021730.

[CAM (Crassulacean acid metabolism), light (module M00169, complete in this genome)]
1. (S)-Malate <=> Pyruvate + CO2. (S)-Malate + NADP+ <=> Pyruvate + CO2 + NADPH + H+ (R00216, EC 1.1.1.40). Catalysed by malate dehydrogenase (oxaloacetate-decarboxylating)(NADP+): BBC0178_002360, BBC0178_010550.
2. Pyruvate => Phosphoenolpyruvate. ATP + Pyruvate + Orthophosphate <=> AMP + Phosphoenolpyruvate + Diphosphate (R00206, EC 2.7.9.1). Catalysed by pyruvate, orthophosphate dikinase: BBC0178_007330.

[Reductive pentose phosphate cycle (Calvin cycle) (module M00165, partly present)]
1. CO2 + D-Ribulose 1,5-bisphosphate => 3-Phospho-D-glycerate. Reaction R00024. No gene is listed for this step.
2. 3-Phospho-D-glycerate <=> 3-Phospho-D-glyceroyl phosphate. Reaction R01512 (BBC0178_021230), as in step 3 of module M00002.
3. 3-Phospho-D-glyceroyl phosphate <=> D-Glyceraldehyde 3-phosphate. Reaction R01061 (BBC0178_021240), as in step 2 of module M00002.
4. D-Glyceraldehyde 3-phosphate <=> Glycerone phosphate. Reaction R01015 (BBC0178_009100), as in step 1 of module M00002.
5. D-Glyceraldehyde 3-phosphate + Glycerone phosphate <=> D-Fructose 1,6-bisphosphate. D-Fructose 1,6-bisphosphate <=> Glycerone phosphate + D-Glyceraldehyde 3-phosphate (R01068, EC 4.1.2.13). Catalysed by fructose-bisphosphate aldolase, class I: BBC0178_021220.
6. D-Fructose 1,6-bisphosphate => D-Fructose 6-phosphate. D-Fructose 1,6-bisphosphate + H2O <=> D-Fructose 6-phosphate + Orthophosphate (R00762, EC 3.1.3.11). Catalysed by fructose-1,6-bisphosphatase II / sedoheptulose-1,7-bisphosphatase: BBC0178_012440.
7. D-Fructose 6-phosphate + D-Glyceraldehyde 3-phosphate <=> D-Erythrose 4-phosphate + D-Xylulose 5-phosphate. Reaction R01067 (BBC0178_021250), as in step 1 of module M00007.
8. D-Erythrose 4-phosphate + Glycerone phosphate => Sedoheptulose 1,7-bisphosphate. Sedoheptulose 1,7-bisphosphate <=> Glycerone phosphate + D-Erythrose 4-phosphate (R01829, EC 4.1.2.13). Catalysed by fructose-bisphosphate aldolase, class I: BBC0178_021220.
9. From the product of step 7: D-Erythrose 4-phosphate + D-Fructose 6-phosphate <=> Sedoheptulose 7-phosphate + D-Glyceraldehyde 3-phosphate. Reaction R08575 (BBC0178_021660), as in step 2 of module M00007.
10. From the product of step 8: Sedoheptulose 1,7-bisphosphate => Sedoheptulose 7-phosphate. Sedoheptulose 1,7-bisphosphate + H2O <=> Sedoheptulose 7-phosphate + Orthophosphate (R01845, EC 3.1.3.11, 3.1.3.37). Catalysed by fructose-1,6-bisphosphatase II / sedoheptulose-1,7-bisphosphatase: BBC0178_012440.
11. Sedoheptulose 7-phosphate + D-Glyceraldehyde 3-phosphate <=> D-Ribose 5-phosphate + D-Xylulose 5-phosphate. Reaction R01641 (BBC0178_021250), as in step 3 of module M00007.
12. D-Ribose 5-phosphate <=> D-Ribulose 5-phosphate. Reaction R01056 (BBC0178_010880), as in step 5 of module M00007.
13. From the product of step 11: D-Xylulose 5-phosphate <=> D-Ribulose 5-phosphate. Reaction R01529 (BBC0178_012820), as in step 4 of module M00007.
14. D-Ribulose 5-phosphate => D-Ribulose 1,5-bisphosphate. Reaction R01523. No gene is listed for this step.

[Pentose phosphate pathway (Pentose phosphate cycle) (module M00004, partly present)]
1. beta-D-Glucose 6-phosphate => D-Glucono-1,5-lactone 6-phosphate. Reaction R02736 (BBC0178_019770), as in step 1 of module M00008. Alternatively: beta-D-Glucose 6-phosphate + NAD+ <=> D-Glucono-1,5-lactone 6-phosphate + NADH + H+ (R10907, EC 1.1.1.363). Catalysed by glucose-6-phosphate 1-dehydrogenase: BBC0178_019770.
2. D-Glucono-1,5-lactone 6-phosphate => 6-Phospho-D-gluconate. Reaction R02035 (BBC0178_019760), as in step 2 of module M00008.
3. 6-Phospho-D-gluconate => D-Ribulose 5-phosphate. Reaction R01528 or R10221. No gene is listed for this step.
4. D-Ribulose 5-phosphate <=> D-Xylulose 5-phosphate. Reaction R01529 (BBC0178_012820), as in step 4 of module M00007.
5. From the product of step 3: D-Ribulose 5-phosphate <=> D-Ribose 5-phosphate. Reaction R01056 (BBC0178_010880), as in step 5 of module M00007.
6. D-Ribose 5-phosphate + D-Xylulose 5-phosphate <=> Sedoheptulose 7-phosphate + D-Glyceraldehyde 3-phosphate. Reaction R01641 (BBC0178_021250), as in step 3 of module M00007.
7. Sedoheptulose 7-phosphate + D-Glyceraldehyde 3-phosphate <=> D-Erythrose 4-phosphate + D-Fructose 6-phosphate. Reaction R08575 (BBC0178_021660), as in step 2 of module M00007.
8. D-Erythrose 4-phosphate + D-Xylulose 5-phosphate <=> D-Fructose 6-phosphate + D-Glyceraldehyde 3-phosphate. Reaction R01067 (BBC0178_021250), as in step 1 of module M00007.
9. D-Fructose 6-phosphate <=> alpha-D-Glucose 6-phosphate. alpha-D-Glucose 6-phosphate <=> D-Fructose 6-phosphate (R13199, EC 5.3.1.9). Catalysed by glucose-6-phosphate isomerase: BBC0178_016800.
10. alpha-D-Glucose 6-phosphate <=> beta-D-Glucose 6-phosphate (R02739, EC 5.3.1.9). Catalysed by glucose-6-phosphate isomerase: BBC0178_016800.

[Further reactions]
- Acetyl-CoA => Malonyl-CoA. ATP + Acetyl-CoA + HCO3- <=> ADP + Orthophosphate + Malonyl-CoA (R00742, EC 6.4.1.2). Catalysed by acetyl-CoA carboxylase, biotin carboxylase subunit: BBC0178_013510; acetyl-CoA carboxylase carboxyl transferase subunit alpha: BBC0178_000330; acetyl-CoA carboxylase carboxyl transferase subunit beta: BBC0178_001950; acetyl-CoA/propionyl-CoA/long-chain acyl-CoA carboxylase, biotin carboxylase, biotin carboxyl carrier protein: BBC0178_018630.
- Acetoacetyl-CoA <=> Acetyl-CoA. 2 Acetyl-CoA <=> CoA + Acetoacetyl-CoA (R00238, EC 2.3.1.9). Catalysed by acetyl-CoA C-acetyltransferase: BBC0178_002380.
- (2S)-Ethylmalonyl-CoA <=> (2R)-Ethylmalonyl-CoA (R09979, EC 5.1.99.1). Catalysed by methylmalonyl-CoA/ethylmalonyl-CoA epimerase: BBC0178_000480.
- alpha-D-Glucose => alpha-D-Glucose 6-phosphate. ATP + alpha-D-Glucose <=> ADP + alpha-D-Glucose 6-phosphate (R01786, EC 2.7.1.2). Catalysed by glucokinase: BBC0178_018120.
- Hydrogen peroxide => Oxygen. 2 Hydrogen peroxide <=> Oxygen + 2 H2O (R00009, EC 1.11.1.6). Catalysed by catalase: BBC0178_006000.
- Glycine => L-Serine. 5,10-Methylenetetrahydrofolate + Glycine + H2O <=> Tetrahydrofolate + L-Serine (R00945, EC 2.1.2.1). Catalysed by glycine hydroxymethyltransferase: BBC0178_010210.
- D-Glycerate => 2-Phospho-D-glycerate. D-Glycerate + ATP <=> 2-Phospho-D-glycerate + ADP (R08572, EC 2.7.1.165). Catalysed by glycerate 2-kinase: BBC0178_020820.
- Acetate => Acetyl-CoA. ATP + Acetate + CoA <=> AMP + Diphosphate + Acetyl-CoA (R00235, EC 6.2.1.1). Catalysed by acetyl-CoA synthetase: BBC0178_021720.
- Formate + Tetrahydrofolate => 10-Formyltetrahydrofolate. Tetrahydrofolate + Formate + ATP <=> ADP + Orthophosphate + 10-Formyltetrahydrofolate (R00943, EC 6.3.4.3). Catalysed by formate--tetrahydrofolate ligase: BBC0178_016740.
- 10-Formyltetrahydrofolate => 5,10-Methenyltetrahydrofolate. 5,10-Methenyltetrahydrofolate + H2O <=> 10-Formyltetrahydrofolate + H+ (R01655, EC 3.5.4.9). Catalysed by methylenetetrahydrofolate dehydrogenase (NADP+) / methenyltetrahydrofolate cyclohydrolase: BBC0178_019740.
- 5,10-Methenyltetrahydrofolate => 5,10-Methylenetetrahydrofolate. 5,10-Methylenetetrahydrofolate + NADP+ <=> 5,10-Methenyltetrahydrofolate + NADPH (R01220, EC 1.5.1.5). Catalysed by methylenetetrahydrofolate dehydrogenase (NADP+) / methenyltetrahydrofolate cyclohydrolase: BBC0178_019740.
- 5,10-Methylenetetrahydrofolate => 5-Methyltetrahydrofolate. 5-Methyltetrahydrofolate + NAD+ <=> 5,10-Methylenetetrahydrofolate + NADH + H+ (R07168, EC 1.5.1.54). Catalysed by methylenetetrahydrofolate reductase (NADH): BBC0178_015340.
- Oxaloacetate => Phosphoenolpyruvate. ATP + Oxaloacetate <=> ADP + Phosphoenolpyruvate + CO2 (R00341, EC 4.1.1.49). Catalysed by phosphoenolpyruvate carboxykinase (ATP): BBC0178_001520.
- D-Ribose 5-phosphate <=> 5-Phospho-alpha-D-ribose 1-diphosphate. ATP + D-Ribose 5-phosphate <=> AMP + 5-Phospho-alpha-D-ribose 1-diphosphate (R01049, EC 2.7.6.1). Catalysed by ribose-phosphate pyrophosphokinase: BBC0178_016300.
- (Z)-But-2-ene-1,2,3-tricarboxylate <=> (2S,3R)-3-Hydroxybutane-1,2,3-tricarboxylate. (2S,3R)-3-Hydroxybutane-1,2,3-tricarboxylate <=> (Z)-But-2-ene-1,2,3-tricarboxylate + H2O (R04425, EC 4.2.1.99). Catalysed by aconitate hydratase A / 2-methylisocitrate dehydratase: BBC0178_002660.
- Pyruvate => Acetyl-CoA. Pyruvate + CoA + NAD+ <=> Acetyl-CoA + CO2 + NADH + H+ (R00209, EC 1.2.1.104). Catalysed by pyruvate dehydrogenase E1 component subunit alpha: BBC0178_009180; pyruvate dehydrogenase E1 component subunit beta: BBC0178_009190; dihydrolipoyl dehydrogenase: BBC0178_009220, BBC0178_022880; pyruvate dehydrogenase E2 component (dihydrolipoyllysine-residue acetyltransferase): BBC0178_009200.
- (S)-3-Hydroxybutanoyl-CoA <=> Acetoacetyl-CoA. (S)-3-Hydroxybutanoyl-CoA + NADP+ <=> Acetoacetyl-CoA + NADPH + H+ (R01976, EC 1.1.1.157). Catalysed by 3-hydroxybutyryl-CoA dehydrogenase: BBC0178_000150.
- 2-Oxoglutarate => Succinyl-CoA. 2-Oxoglutarate + CoA + NAD+ <=> Succinyl-CoA + CO2 + NADH + H+ (R08549, EC 1.2.1.105). Catalysed by 2-oxoglutarate dehydrogenase E1 component: BBC0178_022920; dihydrolipoyl dehydrogenase: BBC0178_009220, BBC0178_022880; 2-oxoglutarate dehydrogenase E2 component (dihydrolipoamide succinyltransferase): BBC0178_022910.
- alpha-D-Glucose 6-phosphate <=> beta-D-Fructose 6-phosphate (R02740, EC 5.3.1.9). Catalysed by glucose-6-phosphate isomerase: BBC0178_016800.
- L-Serine => Ammonia + Pyruvate. L-Serine <=> Pyruvate + Ammonia (R00220, EC 4.3.1.17, 4.3.1.19). Catalysed by L-serine dehydratase: BBC0178_009710; threonine dehydratase: BBC0178_014630.
- Formate => CO2. Formate + NAD+ <=> H+ + CO2 + NADH (R00519, EC 1.17.1.9). Catalysed by formate dehydrogenase major subunit: BBC0178_020710; formate dehydrogenase subunit gamma: BBC0178_020690.

[Modules complete in this genome]
- Serine biosynthesis, glycerate-3P => serine (M00020)
- Cysteine biosynthesis, serine => cysteine (M00021)
- Citrate cycle, first carbon oxidation, oxaloacetate => 2-oxoglutarate (M00010)
- Citrate cycle, second carbon oxidation, 2-oxoglutarate => oxaloacetate (M00011)
- Glycolysis, core module involving three-carbon compounds (M00002)
- PRPP biosynthesis, ribose-5P => PRPP (M00005)
- Pentose phosphate pathway, non-oxidative phase, fructose-6P => ribose-5P (M00007)
- Entner-Doudoroff pathway, glucose-6P => glyceraldehyde-3P + pyruvate (M00008)
- Citrate cycle (TCA cycle, Krebs cycle) (M00009)
- Propanoyl-CoA metabolism, propanoyl-CoA => succinyl-CoA (M00741)
- Glycine cleavage system (M00621)
- Phosphate acetyltransferase-acetate kinase pathway, acetyl-CoA => acetate (M00579)
- Pyruvate oxidation, pyruvate => acetyl-CoA (M00307)
- CAM (Crassulacean acid metabolism), light (M00169)
